Pantoea.dispersa_9_model (LanCong07/maize), a genome-scale metabolic model of Pantoea dispersa: subsystems with one or two reactions
The model file names no subsystems; reactions are grouped by the subsystem or pathway that their identifiers have in BiGG, VMH, KEGG or MetaCyc, so a group may be only a fragment of its pathway.

Alanine, aspartate and glutamate metabolism
- 2-Oxoglutarate + Beta-Alanine <-> L-Glutamate + Malonate semialdehyde in the cytosol. 3-Aminopropanoate 2-oxoglutarate aminotransferase, no gene assigned.

Benzoate degradation
- Coenzyme A + 3-Oxoadipyl-CoA -> Acetyl-CoA + Succinyl-CoA in the cytosol. 3-oxoadipyl-CoA thiolase (EC 2.3.1.16, 2.3.1.174), no gene assigned.
- 4-Carboxymuconolactone + H+ -> 5-Oxo-4,5-dihydrofuran-2-acetate + CO2 in the cytosol. 4 carboxymuconolactone decarboxylase (EC 4.1.1.44), no gene assigned.

Other Amino Acid Metabolism
- 4 Acetamidobutanoate + H2O -> 4-Aminobutanoate + Acetate in the cytosol. 4 acetamidobutyrate deacetylase (EC 3.5.1.63), no gene assigned.
- Choline + Nicotinamide adenine dinucleotide -> Betaine aldehyde + H+ + Nicotinamide adenine dinucleotide - reduced in the cytosol. Choline dehydrogenase (EC 1.1.1.1), encoded by bin2_fa_121.

Alternate Carbon and Nitrogen source, Ectoine Metabolism
- L Ectoine + H2O -> N alpha AcetylL 2 4 diaminobutyrate in the cytosol. Ectoine hydrolase, no gene assigned.
- N alpha AcetylL 2 4 diaminobutyrate + H2O -> L-2,4-Diaminobutanoate + Acetate + H+ in the cytosol. N acetyl diamonbutyric acid acylase, no gene assigned.

Riboflavin metabolism
- FMN C17H19N4O9P + H2O -> Phosphate + Riboflavin C17H20N4O6 in the cytosol. Acid phosphatase (FMN) (EC 3.1.3.102, 3.1.3.2), encoded by bin2_fa_28.

PHAs Metabolism
- 3 Hydroxy 4Z decenic acid + ATP + Coenzyme A -> 3 Hydroxy 4Z decenoyl CoA + AMP + Diphosphate in the cytosol. R 3 Hydroxyacid Acyl CoA Synthetase  C101, no gene assigned.
- 3 Hydroxy 4Z decenoyl CoA <-> 2 trans 4 cis decadienoyl CoA + H2O in the cytosol. 3 hydroxyacyl Coa dehydratase   R  3 hydroxy  4Z  decenyl CoA, no gene assigned.

TCA cycle
- Dihydrolipoamide + Nicotinamide adenine dinucleotide -> H+ + Lipoamide + Nicotinamide adenine dinucleotide - reduced in the cytosol. Pyruvate dehydrogenase (dihydrolipoamide dehydrogenase) reversible (EC 1.8.1.4), encoded by bin2_fa_114.
- 2-Oxoglutarate + H+ + Lipoamide <-> CO2 + S Succinyldihydrolipoamide in the cytosol. Oxoglutarate dehydrogenase (lipoamide) (EC 1.2.4.2), no gene assigned.

Redox Metabolism
- Formaldehyde + H2O + Nicotinamide adenine dinucleotide -> Formate + 2 H+ + Nicotinamide adenine dinucleotide - reduced in the cytosol. Aldehyde dehydrogenase  formaldehyde  NAD (EC 1.2.1.46), encoded by bin2_fa_10.

Methylglyoxal Metabolism
- H+ + Methylglyoxal + Nicotinamide adenine dinucleotide phosphate - reduced -> Acetol cytosol + Nicotinamide adenine dinucleotide phosphate in the cytosol. Aldose reductase (methylglyoxal) (EC 1.1.1.-), encoded by bin2_fa_127.

Ubiquinone and other terpenoid-quinone biosynthesis
- 2-Demethylmenaquinol 8 + S-Adenosyl-L-methionine -> S-Adenosyl-L-homocysteine + 3 H+ + Menaquinone 8 in the cytosol. AMMQLT8_2, no gene assigned.

Cysteine Metabolism
- Cys Gly + H2O -> L-Cysteine + Glycine in the cytosol. Alanyl aminopeptidase (cys-gly) (EC 3.4.11.1, 3.4.11.2, 3.4.11.23, 3.4.13.-, 3.4.13.18), encoded by bin2_fa_41.
- L-Cysteine + H2O -> Hydrogen sulfide + Ammonium + Pyruvate in the cytosol. Cysteine Desulfhydrase (EC 4.4.1.1, 4.4.1.28, 4.4.1.8), encoded by bin2_fa_111.

Aromatic Compound degradation
- ATP + Benzoate + Coenzyme A + 4 H+ -> AMP + Benzoyl-CoA + Diphosphate in the cytosol. Benzoate CoA ligase (EC 6.2.1.25), no gene assigned.
- Coenzyme A + 4 H+ + O-Succinylbenzoyl-CoA <-> Benzoyl-CoA + Succinyl-CoA in the cytosol. Benzoylsuccinyl-CoA thiolase, no gene assigned.

ROS Detoxification
- 2 Hydrogen peroxide -> 2 H2O + O2 in the cytosol. Catalase (EC 1.11.1.21, 1.11.1.6), encoded by bin2_fa_17.

Sulfite metabolism
- Hydrogen cyanide + Thiosulfate -> H+ + Sulfite + Thiocyanate in the cytosol. Cyanide sulfurtransferase (EC 2.8.1.1), no gene assigned.

Membrane bioenergetics
- 2 H+ [cytosol] + Menaquinol 7 [cytosol] + 0.5 O2 [cytosol] -> H2O [cytosol] + 2 H+ [extracellular space] + Menaquinone 7 [cytosol]. Menaquinol oxidase  71 protons, no gene assigned.
- FMN C17H19N4O9P + H+ + Nicotinamide adenine dinucleotide phosphate - reduced -> Flavin mononucleotide reduced C17H21N4O9P + Nicotinamide adenine dinucleotide phosphate in the cytosol. FMN reductase  NADPH dependent, no gene assigned.

Tyrosine, Tryptophan, and Phenylalanine Metabolism
- D-Erythrose 4-phosphate + H2O + Phosphoenolpyruvate -> 2-Dehydro-3-deoxy-D-arabino-heptonate 7-phosphate + Phosphate in the cytosol. 3-deoxy-D-arabino-heptulosonate 7-phosphate synthetase (EC 2.5.1.54), encoded by bin2_fa_77.
- 3-Dehydroquinate -> 3-Dehydroshikimate + H2O in the cytosol. 3-dehydroquinate dehydratase, irreversible (EC 4.2.1.10), encoded by bin2_fa_117.

Transport, ABC system
- ATP [cytosol] + L Ectoine [periplasm] + H2O [cytosol] -> ADP [cytosol] + L Ectoine [cytosol] + H+ [cytosol] + Phosphate [cytosol]. L ectoine transport via ABC system  periplasm, no gene assigned.

Transport, solvent extrusion
- Formaldehyde [cytosol] + H+ [periplasm] -> Formaldehyde [extracellular space] + H+ [cytosol]. Formaldehyde extrusion pump, encoded by bin2_fa_33 and bin2_fa_57.
- H+ [periplasm] + Indole [cytosol] -> H+ [cytosol] + Indole [extracellular space]. Indole transport out via proton antiport  cytosolexternal, no gene assigned.

Methane metabolism
- Formate + Nicotinamide adenine dinucleotide -> CO2 + Nicotinamide adenine dinucleotide - reduced in the cytosol. Formate dehydrogenase (EC 1.2.1.2), encoded by bin2_fa_76.

Phosphate and sulfur
- Flavin mononucleotide reduced C17H21N4O9P + Methanesulfonate + O2 -> Formaldehyde + FMN C17H19N4O9P + H2O + H+ + Sulfite in the cytosol. FmnRD dependent monooxygenase  methanesulfonate, encoded by bin2_fa_108.
- 3 H2O + Hydrogen sulfide + 3 Nicotinamide adenine dinucleotide phosphate <-> 5 H+ + 3 Nicotinamide adenine dinucleotide phosphate - reduced + Sulfite in the cytosol. Sulfite reductase  NADPH2 (EC 1.8.1.2), no gene assigned.

Folate Metabolism
- ATP + Formate + 5,6,7,8-Tetrahydrofolate -> 10-Formyltetrahydrofolate + ADP + Phosphate in the cytosol. Formate-tetrahydrofolate ligase (EC 6.3.4.3), no gene assigned.
- Glycine + Nicotinamide adenine dinucleotide + 5,6,7,8-Tetrahydrofolate -> CO2 + 5,10-Methylenetetrahydrofolate + Nicotinamide adenine dinucleotide - reduced + Ammonium in the cytosol. Glycine Cleavage System (EC 1.4.4.2, 1.8.1.4, 2.1.2.10), encoded by bin2_fa_26.

Glycolysis
- D-Gluconate [periplasm] + Ubiquinone-8 [cytosol] <-> 2-Dehydro-D-gluconate [periplasm] + Ubiquinol-8 [cytosol]. Gluconate 2 dehydrogenase  periplasm, encoded by bin2_fa_18.

Galactose metabolism
- D-Galactose 6-phosphate <-> D-Tagatose 6-phosphate in the cytosol. Galactose-6-phosphate isomerase, no gene assigned.
- Alpha-D-Galactose 1-phosphate + H+ + UTP <-> Diphosphate + UDPgalactose in the cytosol. Galactose 1 phosphate uridylyltransferase (EC 2.7.7.10, 2.7.7.64), no gene assigned.

Carbohydrates and related molecules
- 2 Glyoxylate + H+ -> 2 Hydroxy 3 oxopropanoate + CO2 in the cytosol. Glyoxalate carboligase (EC 4.1.1.47), encoded by bin2_fa_91.
- (R)-Glycerate + Nicotinamide adenine dinucleotide <-> 2 Hydroxy 3 oxopropanoate + H+ + Nicotinamide adenine dinucleotide - reduced in the cytosol. 2 hydroxy 3 oxopropionate reductase  NAD (EC 1.1.1.60), no gene assigned.

Glyoxylate and dicarboxylate metabolism
- Glycine + H2O + O2 -> Glyoxylate + Hydrogen peroxide + Ammonium in the cytosol. Glycine oxidase (EC 1.4.3.19, 1.4.3.3), no gene assigned.
- Glyoxylate + H2O + O2 -> Hydrogen peroxide + H+ + Oxalate in the cytosol. Glyoxylate dehydrogenase (EC 1.2.3.5), no gene assigned.

Lipid Metabolism
- ATP + (R)-Glycerate -> 3-Phospho-D-glycerate + ADP + H+ in the cytosol. Glycerate kinase, no gene assigned.

Aromatic Compounds Degradation, Phenylacetyl CoA Catabolom
- Glycol + Pyrroloquinoline-quinone + H+ -> Glycolaldehyde + Reduced pyrroloquinoline-quinone in the periplasm. Glycol dehydrogenase  forward rxn  ethanol   acetaldehyde, no gene assigned.

Butanoate metabolism
- CO2 + H2O <-> H+ + Bicarbonate in the cytosol. HCO3 equilibration reaction (EC 4.2.1.1), spontaneous (no gene).

Cholesterol metabolism
- Acetoacetyl-CoA + Acetyl-CoA + H2O -> Coenzyme A + H+ + Hydroxymethylglutaryl CoA in the cytosol. Hydroxymethylglutaryl CoA synthase (EC 2.3.3.10), no gene assigned.

Anaplerotic Reactions
- L-Malate + Nicotinamide adenine dinucleotide phosphate -> CO2 + Nicotinamide adenine dinucleotide phosphate - reduced + Pyruvate in the cytosol. Malic enzyme (NADP) (EC 1.1.1.40), encoded by bin2_fa_44.
- H2O + Inorganic triphosphate -> H+ + Phosphate + Diphosphate in the cytosol. Inorganic triphosphatase (EC 3.6.1.25), no gene assigned.

Cysteine and methionine metabolism
- L-Methionine <-> D-Methionine in the cytosol. METRR, no gene assigned.

Inositol Metabolism
- Coenzyme A + Malonate semialdehyde + Nicotinamide adenine dinucleotide -> Acetyl-CoA + CO2 + Nicotinamide adenine dinucleotide - reduced in the cytosol. Methylmalonate-semialdehyde dehydrogenase (malonic semialdehyde) (EC 1.2.1.18, 1.2.1.27), encoded by bin2_fa_89.

Vitamins and Cofactor Biosynthesis
- Flavin adenine dinucleotide reduced + H+ + 5,10-Methylenetetrahydrofolate -> 5-Methyltetrahydrofolate + Flavin adenine dinucleotide oxidized in the cytosol. 5,10-methylenetetrahydrofolate reductase (FADH2) (EC 1.7.99.5), no gene assigned.

Central Metabolism
- Acetoacetate + Succinyl-CoA <-> Acetoacetyl-CoA + Succinate in the cytosol. 3-oxoacid CoA-transferase (Succinyl-CoA: acetoacetate) (EC 2.8.3.5), no gene assigned.

Photorespiration/Glyoxylate Degredation
- H+ + Oxalate -> CO2 + Formate in the cytosol. Oxalate decarboxylase (EC 4.1.1.2), encoded by bin2_fa_127.

Energy Production and Conversion
- H2O + Menaquinone 7 + Pyruvate -> Acetate + CO2 + Menaquinol 7 in the cytosol. Pyruvate:menaquinone oxidoreductase, encoded by bin2_fa_91.

Inorganic polyphosphates metabolism
- 47 GDP + Polyphosphate 50 -> 47 GTP + Inorganic triphosphate in the cytosol. Polyphosphate utilization  GDP dependent, no gene assigned.
- 47 ATP + Inorganic triphosphate <-> 47 ADP + Polyphosphate 50 in the cytosol. Polyphosphate kinase  PolyP synthesis, no gene assigned.

Purine metabolism (De novo)
- ATP + 2-(Formamido)-N1-(5-phospho-D-ribosyl)acetamidine -> ADP + 5-amino-1-(5-phospho-D-ribosyl)imidazole + Phosphate + H+ in the cytosol. Phosphoribosylformylglycinamidine cyclo-ligase (EC 6.3.3.1), no gene assigned.

Pyrimidine metabolism
- Cytosine + Alpha-D-Ribose 1-phosphate <-> Cytidine + Phosphate in the cytosol. Pyrimidine-nucleoside phosphorylase (cytosine) (EC 2.4.2.2), no gene assigned.
- DUMP + H+ + 5,10-Methylenetetrahydrofolate + Nicotinamide adenine dinucleotide phosphate - reduced -> DTMP + Nicotinamide adenine dinucleotide phosphate + 5,6,7,8-Tetrahydrofolate in the cytosol. Thymidylate synthase (FAD dependent) (EC 2.1.1.148), no gene assigned.

Nucleotides
- ATP + H+ + Sulfate -> Adenosine 5'-phosphosulfate + Diphosphate in the cytosol. Sulfate adenylyltransferase (EC 2.7.7.4), no gene assigned.

MAL transport
- L-Malate [cytosol] + Succinate [extracellular space] <-> L-Malate [extracellular space] + Succinate [cytosol]. SUCMALt, no gene assigned.

Folate biosynthesis
- Folate + 2 H+ + 2 Nicotinamide adenine dinucleotide phosphate - reduced -> 2 Nicotinamide adenine dinucleotide phosphate + 5,6,7,8-Tetrahydrofolate in the cytosol. 5,6,7,8-Tetrahydrofolate:NADP+ oxidoreductase (EC 1.5.1.3), no gene assigned.

Thiamine metabolism
- H2O + Thiamin monophosphate -> Phosphate + Thiamin in the cytosol. Thiamin phosphatase (EC 3.1.3.2), no gene assigned.

PEP-dependent transporter
- H2O [cytosol] + Phosphoenolpyruvate [cytosol] + UDP-N-acetyl-3-O-(1-carboxyvinyl)-D-glucosamine [extracellular space] -> 3 H+ [cytosol] + Phosphate [cytosol] + Pyruvate [cytosol] + UDP-N-acetyl-3-O-(1-carboxyvinyl)-D-glucosamine [cytosol]. UACCpts, no gene assigned.

Aminosugar metabolism
- H2O + UDP-N-acetyl-D-glucosamine <-> N-Acetyl-D-mannosamine + H+ + UDP in the cytosol. UDP-N-acetyl-D-glucosamine 2-epimerase (Hydrolysis) (EC 3.2.1.183, 5.1.3.14, 5.1.3.7), no gene assigned.

Cell Wall/Membrane/Envelope Metabolism
- Phosphoenolpyruvate + UDP-N-acetyl-D-glucosamine -> Phosphate + UDP-N-acetyl-3-O-(1-carboxyvinyl)-D-glucosamine in the cytosol. UDP-N-acetylglucosamine 1-carboxyvinyltransferase, no gene assigned.

Biomass and maintenance functions
- ATP + H2O -> ADP + H+ + Phosphate in the cytosol. ATP maintenance requirement (EC 3.6.1.15, 3.6.1.3, 3.6.1.5), no gene assigned.